Synthesis and degradation of ketone bodies in Actinoplanes sp. SE50/110
Subsystem of KBase model GCF_000237145.1, a genome-scale metabolic model of Actinoplanes sp. SE50/110. It holds 3 reactions and 4 genes.
The model file names no subsystems; reactions are grouped by the subsystem or pathway that their identifiers have in BiGG, VMH, KEGG or MetaCyc, so a group may be only a fragment of its pathway.

reaction | equation | compartment | EC | gene rule | PMID
(R)-3-Hydroxybutanoate:NAD+ oxidoreductase | NAD + (R)-3-Hydroxybutanoate ⇌ NADH + H+ + Acetoacetate | cytosol | 1.1.1.30 | ACPL_RS13130 | -
succinyl-CoA:acetoacetate CoA-transferase | Succinyl-CoA + Acetoacetate ⇌ Succinate + Acetoacetyl-CoA | cytosol | 2.8.3.5 | ACPL_RS15585 or ACPL_RS15580 | -
(S)-3-hydroxy-3-methylglutaryl-CoA acetoacetate-lyase (acetyl-CoA-forming) | HMG-CoA ⇌ Acetyl-CoA + Acetoacetate | cytosol | 4.1.3.4 | ACPL_RS00150 | -

Genes: ACPL_RS15585, ACPL_RS15580, ACPL_RS13130, ACPL_RS00150